A KEGG organism pathway
Organism: Lysinibacillus sphaericus (Prokaryotes > Bacteria > Bacilli > Lysinibacillus) (part 5 of 7)
Genes are placed on KEGG's reference pathway by orthology. The organism may not use every step.

## Further reactions
- 2-Methoxy-6-all-trans-polyprenyl-1,4-benzoquinol <=> 5-Methoxy-2-methyl-3-(all-trans-polyprenyl)benzene-1,4-diol. S-Adenosyl-L-methionine + 2-Methoxy-6-all-trans-polyprenyl-1,4-benzoquinol <=> S-Adenosyl-L-homocysteine + 5-Methoxy-2-methyl-3-(all-trans-polyprenyl)benzene-1,4-diol (R09737, EC 2.1.1.201). Catalysed by demethylmenaquinone methyltransferase / 2-methoxy-6-polyprenyl-1,4-benzoquinol methylase: Bsph_1933.
- 2-(1,2-Epoxy-1,2-dihydrophenyl)acetyl-CoA <=> 2-Oxepin-2(3H)-ylideneacetyl-CoA (R09837, EC 5.3.3.18). Catalysed by 2-(1,2-epoxy-1,2-dihydrophenyl)acetyl-CoA isomerase: Bsph_0389.
- 3-Oxo-5,6-dehydrosuberyl-CoA <=> 5-Carboxy-2-pentenoyl-CoA. 3-Oxo-5,6-dehydrosuberyl-CoA + CoA <=> 5-Carboxy-2-pentenoyl-CoA + Acetyl-CoA (R09839, EC 2.3.1.223). Catalysed by 2-(1,2-epoxy-1,2-dihydrophenyl)acetyl-CoA isomerase: Bsph_0389.
- (3S)-3-Hydroxyadipyl-CoA <=> 3-Oxoadipyl-CoA. (3S)-3-Hydroxyadipyl-CoA + NAD+ <=> 3-Oxoadipyl-CoA + NADH + H+ (R06941, EC 1.1.1.157). Catalysed by 3-hydroxybutyryl-CoA dehydrogenase: Bsph_0516, Bsph_0972.
- 3-Oxoadipyl-CoA <=> Succinyl-CoA. Succinyl-CoA + Acetyl-CoA <=> CoA + 3-Oxoadipyl-CoA (R00829, EC 2.3.1.16). Catalysed by acetyl-CoA acyltransferase: Bsph_0534, Bsph_1954.
- Oxaloacetate <=> L-Aspartate. L-Aspartate + 2-Oxoglutarate <=> Oxaloacetate + L-Glutamate (R00355, EC 2.6.1.1). Catalysed by aspartate aminotransferase: Bsph_2073.
- Anthraniloyl-CoA <=> 2-Methylquinolin-4-ol. Anthraniloyl-CoA + 2 Malonyl-CoA <=> 2-Methylquinolin-4-ol + 3 CO2 + 3 CoA (R12049, EC 2.3.1.-). Catalysed by acyl carrier protein: Bsph_1520.
- Indoleglycerol phosphate <=> Indole. Indoleglycerol phosphate <=> Indole + D-Glyceraldehyde 3-phosphate (R02340, EC 4.2.1.20). Catalysed by tryptophan synthase alpha chain: Bsph_3916; tryptophan synthase beta chain: Bsph_3917.
- 2,3,4,5-Tetrahydrodipicolinate <=> LL-2,6-Diaminoheptanedioate. LL-2,6-Diaminoheptanedioate + 2-Oxoglutarate <=> 2,3,4,5-Tetrahydrodipicolinate + L-Glutamate + H2O (R07613, EC 2.6.1.83). Catalysed by LL-diaminopimelate aminotransferase: Bsph_2846.
- Acetyl phosphate <=> Acetyl-CoA. Acetyl-CoA + Orthophosphate <=> CoA + Acetyl phosphate (R00230, EC 2.3.1.8). Catalysed by putative phosphotransacetylase: Bsph_2105, Bsph_2106.
- Acetate <=> Acetyl-CoA. ATP + Acetate + CoA <=> AMP + Diphosphate + Acetyl-CoA (R00235, EC 6.2.1.1). Catalysed by acetyl-CoA synthetase: acsA (Bsph_4146), Bsph_4196, Bsph_4572.
- 5,10-Methylenetetrahydrofolate <=> 5-Methyltetrahydrofolate. 5-Methyltetrahydrofolate + NAD+ <=> 5,10-Methylenetetrahydrofolate + NADH + H+ (R07168, EC 1.5.1.54). Catalysed by methionine synthase / methylenetetrahydrofolate reductase (NADH): Bsph_0175.
- 2-Oxo-3-hydroxy-4-phosphobutanoate <=> O-Phospho-4-hydroxy-L-threonine. O-Phospho-4-hydroxy-L-threonine + 2-Oxoglutarate <=> 2-Oxo-3-hydroxy-4-phosphobutanoate + L-Glutamate (R05085, EC 2.6.1.52). Catalysed by phosphoserine aminotransferase: Bsph_3670.
- Adenosine <=> Inosine. Adenosine + H2O <=> Inosine + Ammonia (R01560, EC 3.5.4.4). Catalysed by purine-nucleoside/S-methyl-5'-thioadenosine phosphorylase / adenosine deaminase: ylmD.
- Inosine <=> Hypoxanthine. Inosine + Orthophosphate <=> Hypoxanthine + alpha-D-Ribose 1-phosphate (R01863, EC 2.4.2.1). Catalysed by purine-nucleoside phosphorylase: Bsph_2736, Bsph_2737; purine-nucleoside/S-methyl-5'-thioadenosine phosphorylase / adenosine deaminase: ylmD.
- Thiamin monophosphate <=> Thiamine. Thiamin monophosphate + H2O <=> Thiamine + Orthophosphate (R02135, EC 3.1.3.1, 3.1.3.100). Catalysed by alkaline phosphatase: Bsph_0475; ribosome biogenesis GTPase / thiamine phosphate phosphatase: Bsph_1494, Bsph_4431.
- Thiamine <=> Thiamin diphosphate. ATP + Thiamine <=> AMP + Thiamin diphosphate (R00619, EC 2.7.6.2). Catalysed by thiamine pyrophosphokinase: Bsph_1496.
- UDP-N-acetyl-alpha-D-glucosamine <=> UDP-2-acetamido-2,6-dideoxy-beta-L-arabino-hexos-4-ulose. UDP-N-acetyl-alpha-D-glucosamine <=> UDP-2-acetamido-2,6-dideoxy-beta-L-arabino-hexos-4-ulose + H2O (R09697, EC 4.2.1.115). Catalysed by UDP-N-acetylglucosamine 4,6-dehydratase: Bsph_3457.
- 2-trans,6-trans-Farnesal <=> Farnesoic acid. 2-trans,6-trans-Farnesal + NAD+ + H2O <=> Farnesoic acid + NADH + H+ (R08146, EC 1.2.1.3). Catalysed by aldehyde dehydrogenase (NAD+): Bsph_0114, Bsph_1280, Bsph_1812, Bsph_2215.
- Carbamoyl phosphate <=> N-Carbamoyl-L-aspartate. Carbamoyl phosphate + L-Aspartate <=> Orthophosphate + N-Carbamoyl-L-aspartate (R01397, EC 2.1.3.2). Catalysed by aspartate carbamoyltransferase catalytic subunit: Bsph_1461.
- N-Carbamoyl-L-aspartate <=> (S)-Dihydroorotate. (S)-Dihydroorotate + H2O <=> N-Carbamoyl-L-aspartate (R01993, EC 3.5.2.3). Catalysed by dihydroorotase: Bsph_1462.
- (S)-Dihydroorotate <=> Orotate. (S)-Dihydroorotate + NAD+ <=> Orotate + H+ + NADH (R01869, EC 1.3.1.14). Catalysed by dihydroorotate dehydrogenase electron transfer subunit: Bsph_1465.
- Orotate + 5-Phospho-alpha-D-ribose 1-diphosphate <=> Orotidine 5'-phosphate. Orotidine 5'-phosphate + Diphosphate <=> Orotate + 5-Phospho-alpha-D-ribose 1-diphosphate (R01870, EC 2.4.2.10). Catalysed by orotate phosphoribosyltransferase: Bsph_1469.
- Orotidine 5'-phosphate <=> UMP. Orotidine 5'-phosphate <=> UMP + CO2 (R00965, EC 4.1.1.23). Catalysed by orotidine-5'-phosphate decarboxylase: Bsph_1468.
- 7,8-Diaminononanoate <=> Dethiobiotin. ATP + 7,8-Diaminononanoate + CO2 <=> ADP + Orthophosphate + Dethiobiotin (R03182, EC 6.3.3.3). Catalysed by dethiobiotin synthetase: Bsph_3470.
- Dethiobiotin <=> Biotin. Dethiobiotin + Sulfur donor + 2 S-Adenosyl-L-methionine + 2 e- + 2 H+ <=> Biotin + 2 L-Methionine + 2 5'-Deoxyadenosine (R01078, EC 2.8.1.6). Catalysed by biotin synthase: Bsph_3466.
- L-Threonine <=> 2-Oxobutanoate. L-Threonine <=> 2-Oxobutanoate + Ammonia (R00996, EC 4.3.1.19). Catalysed by threonine dehydratase: Bsph_0932.
- 7,8-Dihydroneopterin 3'-triphosphate <=> 6-Pyruvoyltetrahydropterin. 7,8-Dihydroneopterin 3'-triphosphate <=> 6-Pyruvoyltetrahydropterin + Triphosphate (R04286, EC 4.2.3.12). Catalysed by 6-pyruvoyltetrahydropterin/6-carboxytetrahydropterin synthase: Bsph_3088.
- (2R)-3-Sulfolactate <=> 3-Sulfopyruvate. (2R)-3-Sulfolactate + NAD+ <=> 3-Sulfopyruvate + NADH + H+ (R07136, EC 1.1.1.37). Catalysed by malate dehydrogenase: Bsph_2109, Bsph_4120.
- L-Arginine <=> L-Ornithine + Urea. L-Arginine + H2O <=> L-Ornithine + Urea (R00551, EC 3.5.3.1). Catalysed by arginase: Bsph_1853, Bsph_4571.
- D-glycero-beta-D-manno-Heptose 1,7-bisphosphate <=> D-glycero-beta-D-manno-Heptose 1-phosphate. D-glycero-beta-D-manno-Heptose 1,7-bisphosphate + H2O <=> D-glycero-beta-D-manno-Heptose 1-phosphate + Orthophosphate (R05647, EC 3.1.3.82). Catalysed by D-glycero-D-manno-heptose 1,7-bisphosphate phosphatase: Bsph_0566.
- Propanoyl-CoA <=> Propenoyl-CoA. Electron-transferring flavoprotein + Propanoyl-CoA <=> Reduced electron-transferring flavoprotein + Propenoyl-CoA (R04432, EC 1.3.8.1). Catalysed by butyryl-CoA dehydrogenase: Bsph_0974.
- 3-Oxopropanoate <=> Acetyl-CoA. 3-Oxopropanoate + CoA + NAD+ <=> Acetyl-CoA + CO2 + NADH + H+ (R00705, EC 1.2.1.18, 1.2.1.27). Catalysed by malonate-semialdehyde dehydrogenase (acetylating) / methylmalonate-semialdehyde dehydrogenase: mmsA-1 (Bsph_0921), mmsA (Bsph_1308), Bsph_2004.
- 3-Oxopropanoate <=> Acetyl-CoA. 3-Oxopropanoate + CoA + NADP+ <=> Acetyl-CoA + CO2 + NADPH + H+ (R00706, EC 1.2.1.18). Catalysed by malonate-semialdehyde dehydrogenase (acetylating) / methylmalonate-semialdehyde dehydrogenase: mmsA-1, mmsA, Bsph_2004.
- O-Phospho-L-homoserine <=> L-Threonine. O-Phospho-L-homoserine + H2O <=> L-Threonine + Orthophosphate (R01466, EC 4.2.3.1). Catalysed by threonine synthase: Bsph_4349.
- Ascorbate <=> L-Ascorbate 6-phosphate. Protein N(pi)-phospho-L-histidine + Ascorbate <=> Protein histidine + L-Ascorbate 6-phosphate (R07671, EC 2.7.1.194). Catalysed by ascorbate PTS system EIIA or EIIAB component: Bsph_1872; ascorbate PTS system EIIB component: Bsph_1871; ascorbate PTS system EIIC component: Bsph_1870.
- Acetoacetate <=> (R)-3-Hydroxybutanoate. (R)-3-Hydroxybutanoate + NAD+ <=> Acetoacetate + NADH + H+ (R01361, EC 1.1.1.30). Catalysed by 3-hydroxybutyrate dehydrogenase: Bsph_1310.
- 3-Aminopropanal <=> beta-Alanine. 3-Aminopropanal + NAD+ + H2O <=> beta-Alanine + NADH + H+ (R00904, EC 1.2.1.3). Catalysed by aldehyde dehydrogenase (NAD+): Bsph_0114, Bsph_1280, Bsph_1812, Bsph_2215.
- 8-Amino-7-(carboxyamino)nonanoate <=> Dethiobiotin. 8-Amino-7-(carboxyamino)nonanoate + ATP <=> Dethiobiotin + ADP + Orthophosphate (R12934, EC 6.3.3.3). Catalysed by dethiobiotin synthetase: Bsph_3470.
- UDP-N-acetyl-alpha-D-glucosamine <=> UDP-N-acetyl-2-amino-2-deoxy-D-glucuronate. UDP-N-acetyl-alpha-D-glucosamine + 2 NAD+ + H2O <=> UDP-N-acetyl-2-amino-2-deoxy-D-glucuronate + 2 NADH + 2 H+ (R00421, EC 1.1.1.136). Catalysed by UDP-N-acetyl-D-glucosamine dehydrogenase: vipA (Bsph_0545).
- Decaprenol phosphate + UDP-N-acetyl-D-glucosamine <=> GlcNAc-pyrophosphoryldecaprenol. UDP-N-acetyl-D-glucosamine + Decaprenol phosphate <=> UMP + GlcNAc-pyrophosphoryldecaprenol (R12075, EC 2.7.8.35). Catalysed by UDP-GlcNAc:undecaprenyl-phosphate/decaprenyl-phosphate GlcNAc-1-phosphate transferase: Bsph_1139.
- S-Adenosyl-L-methionine <=> S-Adenosyl-L-homocysteine. S-Adenosyl-L-methionine + DNA cytosine <=> S-Adenosyl-L-homocysteine + 5-Methylcytosine in DNA (R04858, EC 2.1.1.37). Catalysed by DNA (cytosine-5)-methyltransferase 1: Bsph_0497, Bsph_3739, Bsph_p029, Bsph_p123.
- 1D-myo-Inositol 3-phosphate <=> myo-Inositol. 1D-myo-Inositol 3-phosphate + H2O <=> myo-Inositol + Orthophosphate (R01187, EC 3.1.3.25). Catalysed by myo-inositol-1(or 4)-monophosphatase: Bsph_1381.
- N4-Acetylaminobutanal <=> 4-Acetamidobutanoate. N4-Acetylaminobutanal + NAD+ + H2O <=> 4-Acetamidobutanoate + NADH + H+ (R05050, EC 1.2.1.3). Catalysed by aldehyde dehydrogenase (NAD+): Bsph_0114, Bsph_1280, Bsph_1812, Bsph_2215.
- UDP-alpha-D-galactose <=> UDP-glucose. UDP-glucose <=> UDP-alpha-D-galactose (R00291, EC 5.1.3.2). Catalysed by UDP-glucose 4-epimerase: Bsph_1273.
- 1-Acyl-sn-glycerol 3-phosphate <=> Phosphatidate. Phosphatidate + CoA <=> 1-Acyl-sn-glycerol 3-phosphate + Acyl-CoA (R02241, EC 2.3.1.51). Catalysed by 1-acyl-sn-glycerol-3-phosphate acyltransferase: yhdO (Bsph_4396).
- dTDP-4-dehydro-beta-L-rhamnose <=> dTDP-L-rhamnose. dTDP-L-rhamnose + NADP+ <=> dTDP-4-dehydro-beta-L-rhamnose + NADPH + H+ (R02777, EC 1.1.1.133). Catalysed by dTDP-4-dehydrorhamnose reductase: Bsph_3458.
- [Lipoyl-carrier protein E2]-N6-octanoyl-L-lysine <=> Enzyme N6-(dihydrolipoyl)lysine. [Lipoyl-carrier protein E2]-N6-octanoyl-L-lysine + [Fe-S] cluster scaffold protein carrying a [4Fe-4S]2+ cluster + 2 S-Adenosyl-L-methionine + 2 Reduced [2Fe-2S] ferredoxin + 8 H+ <=> Enzyme N6-(dihydrolipoyl)lysine + [Fe-S] cluster scaffold protein + 2 Hydrogen sulfide + 4 Fe2+ + 2 L-Methionine + 2 5'-Deoxyadenosine + 2 Oxidized [2Fe-2S] ferredoxin (R12423, EC 2.8.1.8). Catalysed by lipoyl synthase: Bsph_0562.
- 2,5-Dioxopentanoate <=> 2-Oxoglutarate. 2,5-Dioxopentanoate + NADP+ + H2O <=> 2-Oxoglutarate + NADPH + H+ (R00264, EC 1.2.1.3). Catalysed by aldehyde dehydrogenase (NAD+): Bsph_0114, Bsph_1280, Bsph_1812, Bsph_2215.
- D-glycero-alpha-D-manno-Heptose 1,7-bisphosphate <=> D-glycero-alpha-D-manno-Heptose 1-phosphate. D-glycero-alpha-D-manno-Heptose 1,7-bisphosphate + H2O <=> D-glycero-alpha-D-manno-Heptose 1-phosphate + Orthophosphate (R09771, EC 3.1.3.83). Catalysed by D-glycero-D-manno-heptose 1,7-bisphosphate phosphatase: Bsph_0566.
- L-Ornithine <=> D-Ornithine (R00672, EC 5.1.1.10). Catalysed by amino-acid racemase: Bsph_2278.
- L-Arogenate <=> L-Phenylalanine. L-Arogenate <=> L-Phenylalanine + H2O + CO2 (R00691, EC 4.2.1.51). Catalysed by prephenate dehydratase: Bsph_3943.
- L-Glutamate 5-semialdehyde <=> L-Glutamate. L-Glutamate 5-semialdehyde + NADP+ + H2O <=> L-Glutamate + NADPH + H+ (R13148, EC 1.2.1.88). Catalysed by 1-pyrroline-5-carboxylate dehydrogenase: Bsph_0622.
- Thiosulfate <=> Tetrathionate. 2 Thiosulfate + 2 Ferricytochrome c <=> Tetrathionate + 2 Ferrocytochrome c (R00029, EC 1.8.2.2). Catalysed by thiosulfate dehydrogenase: Bsph_4408.
- UDP-N-acetyl-alpha-D-glucosamine <=> UDP-N-acetyl-D-mannosamine (R00420, EC 5.1.3.14). Catalysed by UDP-N-acetylglucosamine 2-epimerase (non-hydrolysing): Bsph_1008.
- Hexadecanoic acid <=> Palmitoyl-CoA. ATP + Hexadecanoic acid + CoA <=> AMP + Palmitoyl-CoA + Diphosphate (R01280, EC 6.2.1.3). Catalysed by long-chain-fatty-acid---CoA ligase: Bsph_0274, Bsph_0428, Bsph_4064.
- D-Ribose 5-phosphate <=> 5-Phospho-alpha-D-ribose 1-diphosphate. ATP + D-Ribose 5-phosphate <=> AMP + 5-Phospho-alpha-D-ribose 1-diphosphate (R01049, EC 2.7.6.1). Catalysed by ribose-phosphate pyrophosphokinase: Bsph_0071.
- D-Ribose 5-phosphate + D-Glyceraldehyde 3-phosphate + L-Glutamine <=> Pyridoxal phosphate. D-Ribose 5-phosphate + D-Glyceraldehyde 3-phosphate + L-Glutamine <=> Pyridoxal phosphate + L-Glutamate + 3 H2O + Orthophosphate (R10089, EC 4.3.3.6). Catalysed by pyridoxal 5'-phosphate synthase pdxS subunit: Bsph_0021; pyridoxal 5'-phosphate synthase pdxT subunit: pdxT (Bsph_0022).
- 2-Oxoadipate <=> Glutaryl-CoA. 2-Oxoadipate + CoA + NAD+ <=> Glutaryl-CoA + CO2 + NADH + H+ (R01933, EC 1.2.1.-). Catalysed by dihydrolipoyl dehydrogenase: Bsph_1277, Bsph_1366, Bsph_3495; 2-oxoglutarate dehydrogenase E2 component (dihydrolipoamide succinyltransferase): Bsph_2786.
- Malonyl-[acyl-carrier protein] + Hexadecanoyl-[acp] <=> 3-Oxostearoyl-[acp]. Hexadecanoyl-[acp] + Malonyl-[acyl-carrier protein] <=> 3-Oxostearoyl-[acp] + Acyl-carrier protein + CO2 (R07762, EC 2.3.1.179). Catalysed by 3-oxoacyl-[acyl-carrier-protein] synthase II: Bsph_1214, Bsph_2804.
- 3-Oxostearoyl-[acp] <=> (3R)-3-Hydroxyoctadecanoyl-[acyl-carrier protein]. 3-Oxostearoyl-[acp] + NADPH + H+ <=> (3R)-3-Hydroxyoctadecanoyl-[acyl-carrier protein] + NADP+ (R07763, EC 1.1.1.100). Catalysed by 3-oxoacyl-[acyl-carrier protein] reductase: Bsph_0252, Bsph_1367, fabG, Bsph_1623, Bsph_2051, Bsph_2214, Bsph_2947, Bsph_4558.
- (3R)-3-Hydroxyoctadecanoyl-[acyl-carrier protein] <=> (2E)-Octadecenoyl-[acp]. (3R)-3-Hydroxyoctadecanoyl-[acyl-carrier protein] <=> (2E)-Octadecenoyl-[acp] + H2O (R07764, EC 2.3.1.-, 4.2.1.-). Catalysed by 3-hydroxyacyl-[acyl-carrier-protein] dehydratase: Bsph_1027, Bsph_2766.
- (2E)-Octadecenoyl-[acp] <=> Octadecanoyl-[acyl-carrier protein]. (2E)-Octadecenoyl-[acp] + NADH + H+ <=> Octadecanoyl-[acyl-carrier protein] + NAD+ (R07765, EC 1.3.1.9). Catalysed by enoyl-[acyl-carrier protein] reductase I: Bsph_1902.
- Octanoic acid <=> [Lipoyl-carrier protein E2]-N6-octanoyl-L-lysine. ATP + Octanoic acid + Lipoyl-carrier protein E2 <=> [Lipoyl-carrier protein E2]-N6-octanoyl-L-lysine + AMP + Diphosphate (R12429, EC 6.3.1.20). Catalysed by lipoate---protein ligase: Bsph_0421.
- CoA <=> Acyl-carrier protein. CoA + Apo-[acyl-carrier protein] <=> Adenosine 3',5'-bisphosphate + Acyl-carrier protein (R01625, EC 2.7.8.7, 2.7.8.-). Catalysed by holo-[acyl-carrier protein] synthase: Bsph_4305; 4'-phosphopantetheinyl transferase: Bsph_0137, Bsph_3307.
- Acetoacetyl-CoA <=> Acetoacetate. Succinyl-CoA + Acetoacetate <=> Succinate + Acetoacetyl-CoA (R00410, EC 2.8.3.5). Catalysed by 3-oxoacid CoA-transferase subunit A: Bsph_0799; 3-oxoacid CoA-transferase subunit B: Bsph_0800.
- Acetoacetyl-CoA <=> (S)-3-Hydroxybutanoyl-CoA. (S)-3-Hydroxybutanoyl-CoA + NADP+ <=> Acetoacetyl-CoA + NADPH + H+ (R01976, EC 1.1.1.157). Catalysed by 3-hydroxybutyryl-CoA dehydrogenase: Bsph_0516, Bsph_0972.
- Propanoyl-CoA <=> Propanoyl phosphate. Propanoyl-CoA + Orthophosphate <=> Propanoyl phosphate + CoA (R00921, EC 2.3.1.8). Catalysed by putative phosphotransacetylase: Bsph_2105, Bsph_2106.
- Propanoyl-CoA <=> 2-Methylacetoacetyl-CoA. Propanoyl-CoA + Acetyl-CoA <=> CoA + 2-Methylacetoacetyl-CoA (R00927, EC 2.3.1.16). Catalysed by acetyl-CoA acyltransferase: Bsph_0534, Bsph_1954.
- Propanoyl-CoA <=> Enzyme N6-(S-propyldihydrolipoyl)lysine. Propanoyl-CoA + Enzyme N6-(dihydrolipoyl)lysine <=> CoA + Enzyme N6-(S-propyldihydrolipoyl)lysine (R10998, EC 2.3.1.168). Catalysed by 2-oxoisovalerate dehydrogenase E2 component (dihydrolipoyl transacylase): Bsph_3492.
- Fumarate <=> L-Aspartate. L-Aspartate <=> Fumarate + Ammonia (R00490, EC 4.3.1.1). Catalysed by aspartate ammonia-lyase: Bsph_2697.
- L-Glutamate <=> L-Glutamine. L-Glutamine + H2O <=> L-Glutamate + Ammonia (R00256, EC 3.5.1.2, 6.3.5.5). Catalysed by carbamoyl-phosphate synthase large subunit: Bsph_1464; carbamoyl-phosphate synthase small subunit: Bsph_1463; phosphoribosylformylglycinamidine synthase subunit PurQ / glutaminase: Bsph_0213.
- 2-Oxoglutaramate <=> 2-Oxoglutarate. 2-Oxoglutaramate + H2O <=> 2-Oxoglutarate + Ammonia (R00269, EC 3.5.1.3). Catalysed by omega-amidase: Bsph_0918.
- L-Glutamate <=> D-Glutamate (R00260, EC 5.1.1.3). Catalysed by glutamate racemase: Bsph_4048.
- L-Glutamate <=> (S)-1-Pyrroline-5-carboxylate. (S)-1-Pyrroline-5-carboxylate + NAD+ + 2 H2O <=> L-Glutamate + NADH + H+ (R00707, EC 1.2.1.88). Catalysed by 1-pyrroline-5-carboxylate dehydrogenase: Bsph_0622.
- 2-Oxoglutarate <=> L-Glutamate. L-Glutamate + NAD+ + H2O <=> 2-Oxoglutarate + Ammonia + NADH + H+ (R00243, EC 1.4.1.2). Catalysed by glutamate dehydrogenase: Bsph_0624.
- (4R)-4-Hydroxy-2-oxoglutarate <=> L-erythro-4-Hydroxyglutamate. L-erythro-4-Hydroxyglutamate + 2-Oxoglutarate <=> (4R)-4-Hydroxy-2-oxoglutarate + L-Glutamate (R05052, EC 2.6.1.1). Catalysed by aspartate aminotransferase: Bsph_2073.
- L-erythro-4-Hydroxyglutamate <=> L-1-Pyrroline-3-hydroxy-5-carboxylate. L-1-Pyrroline-3-hydroxy-5-carboxylate + NAD+ + 2 H2O <=> L-erythro-4-Hydroxyglutamate + NADH + H+ (R04444, EC 1.2.1.88). Catalysed by 1-pyrroline-5-carboxylate dehydrogenase: Bsph_0622.
- L-erythro-4-Hydroxyglutamate <=> L-1-Pyrroline-3-hydroxy-5-carboxylate. L-1-Pyrroline-3-hydroxy-5-carboxylate + NADP+ + 2 H2O <=> L-erythro-4-Hydroxyglutamate + NADPH + H+ (R04445, EC 1.2.1.88). Catalysed by 1-pyrroline-5-carboxylate dehydrogenase: Bsph_0622.
- L-erythro-4-Hydroxyglutamate <=> L-4-Hydroxyglutamate semialdehyde. L-erythro-4-Hydroxyglutamate + NADH + H+ <=> L-4-Hydroxyglutamate semialdehyde + NAD+ + H2O (R05051, EC 1.2.1.88). Catalysed by 1-pyrroline-5-carboxylate dehydrogenase: Bsph_0622.
- (4R)-4-Hydroxy-2-oxoglutarate <=> L-erythro-4-Hydroxyglutamate. D-Aspartate + (4R)-4-Hydroxy-2-oxoglutarate <=> Oxaloacetate + L-erythro-4-Hydroxyglutamate (R05053, EC 2.6.1.21). Catalysed by D-alanine transaminase: Bsph_4219.
- Pyridoxine <=> Pyridoxine phosphate. ATP + Pyridoxine <=> ADP + Pyridoxine phosphate (R01909, EC 2.7.1.35). Catalysed by pyridoxine kinase: Bsph_0510, Bsph_0937.
- Glycine <=> L-2-Amino-3-oxobutanoic acid. Acetyl-CoA + Glycine <=> CoA + L-2-Amino-3-oxobutanoic acid (R00371, EC 2.3.1.29). Catalysed by glycine C-acetyltransferase: Bsph_0909.
- Glycine <=> L-Threonine. L-Threonine <=> Glycine + Acetaldehyde (R00751, EC 4.1.2.48). Catalysed by threonine aldolase: Bsph_2514.
- Ammonia <=> Carbamoyl phosphate. ATP + Ammonia + HCO3- <=> ADP + Carbamoyl phosphate + H2O (R00150, EC 2.7.2.2). Catalysed by carbamate kinase: Bsph_2904.
- Carbamoyl phosphate + Oxamate <=> Oxalureate. Carbamoyl phosphate + Oxamate <=> Orthophosphate + Oxalureate (R02937, EC 2.1.3.5). Catalysed by oxamate carbamoyltransferase subunit AllF: Bsph_2901.
- L-Aspartate <=> D-Aspartate (R00491, EC 5.1.1.13). Catalysed by aspartate racemase: Bsph_0277.
- (S)-Lactate <=> Acetate. (S)-Lactate + Oxygen <=> Acetate + CO2 + H2O (R00319, EC 1.13.12.4). Catalysed by lactate 2-monooxygenase: Bsph_0911.
- Acetate <=> Acetyl adenylate. ATP + Acetate <=> Diphosphate + Acetyl adenylate (R00316, EC 6.2.1.1). Catalysed by acetyl-CoA synthetase: acsA, Bsph_4196, Bsph_4572.
- Acetyl adenylate <=> Acetyl-CoA. Acetyl adenylate + CoA <=> AMP + Acetyl-CoA (R00236, EC 6.2.1.1). Catalysed by acetyl-CoA synthetase: acsA, Bsph_4196, Bsph_4572.
- Acetaldehyde <=> Acetate. Acetaldehyde + NAD+ + H2O <=> Acetate + NADH + H+ (R00710, EC 1.2.1.3). Catalysed by aldehyde dehydrogenase (NAD+): Bsph_0114, Bsph_1280, Bsph_1812, Bsph_2215.
- Acetaldehyde <=> Acetate. Acetaldehyde + NADP+ + H2O <=> Acetate + NADPH + H+ (R00711, EC 1.2.1.-). Catalysed by aldehyde dehydrogenase: Bsph_4662.
- Acetaldehyde <=> Phosphonoacetaldehyde. Phosphonoacetaldehyde + H2O <=> Acetaldehyde + Orthophosphate (R00747, EC 3.11.1.1). Catalysed by phosphonoacetaldehyde hydrolase: phnX (Bsph_1361).
- Pyruvate <=> (R)-Lactate. (R)-Lactate + 2 Ferricytochrome c <=> Pyruvate + 2 Ferrocytochrome c + 2 H+ (R00197, EC 1.1.2.4). Catalysed by D-lactate dehydrogenase (cytochrome): Bsph_4084.
- Acetyl phosphate <=> Acetate. Acetyl phosphate + H2O <=> Acetate + Orthophosphate (R00317, EC 3.6.1.7). Catalysed by acylphosphatase: Bsph_2794.
- Pyruvate <=> L-Cysteine. L-Cysteine + H2O <=> Hydrogen sulfide + Pyruvate + Ammonia (R00782, EC 4.4.1.13). Catalysed by cysteine-S-conjugate beta-lyase: Bsph_3398; cysteine-S-conjugate beta-lyase: patB.
- L-Cystine <=> Thiocysteine. L-Cystine + H2O <=> Pyruvate + Ammonia + Thiocysteine (R02408, EC 4.4.1.13). Catalysed by cysteine-S-conjugate beta-lyase: Bsph_3398; cysteine-S-conjugate beta-lyase: patB.
- L-Cysteate <=> 3-Sulfopyruvate. L-Cysteate + 2-Oxoglutarate <=> 3-Sulfopyruvate + L-Glutamate (R02433, EC 2.6.1.1). Catalysed by aspartate aminotransferase: Bsph_2073.
- Pyruvate <=> D-Alanine. D-Alanine + 2-Oxoglutarate <=> Pyruvate + D-Glutamate (R01148, EC 2.6.1.21). Catalysed by D-alanine transaminase: Bsph_4219.
- D-Alanine <=> D-Alanyl-D-alanine. ATP + 2 D-Alanine <=> ADP + Orthophosphate + D-Alanyl-D-alanine (R01150, EC 6.3.2.4). Catalysed by D-alanine-D-alanine ligase: Bsph_4313, Bsph_4528.
- D-Alanine <=> O-D-Alanyl-poly(ribitol phosphate). ATP + D-Alanine + Poly(ribitol phosphate) <=> AMP + Diphosphate + O-D-Alanyl-poly(ribitol phosphate) (R02718, EC 6.1.1.13). Catalysed by D-alanine--poly(phosphoribitol) ligase subunit 1: Bsph_0474; D-alanine--poly(phosphoribitol) ligase subunit 2: Bsph_0472.
- Pyruvate <=> D-Alanine. D-Amino acid + Pyruvate <=> 2-Oxo acid + D-Alanine (R01344, EC 2.6.1.21). Catalysed by D-alanine transaminase: Bsph_4219.
- Pyruvate <=> Mercaptopyruvate. Mercaptopyruvate + Thioredoxin <=> Hydrogen sulfide + Pyruvate + Thioredoxin disulfide (R03105, EC 2.8.1.2). Catalysed by thiosulfate/3-mercaptopyruvate sulfurtransferase: Bsph_2146.
- L-Cysteine <=> D-Cysteine (R00903, EC 5.1.1.10). Catalysed by amino-acid racemase: Bsph_2278.
- 3-Sulfinylpyruvate <=> 3-Sulfino-L-alanine. 3-Sulfino-L-alanine + 2-Oxoglutarate <=> 3-Sulfinylpyruvate + L-Glutamate (R02619, EC 2.6.1.1). Catalysed by aspartate aminotransferase: Bsph_2073.
- L-Cysteine + [Enzyme]-cysteine <=> [Enzyme]-S-sulfanylcysteine. [Enzyme]-cysteine + L-Cysteine <=> [Enzyme]-S-sulfanylcysteine + L-Alanine (R07460, EC 2.8.1.7). Catalysed by cysteine desulfurase: Bsph_4152, Bsph_4288.
- Taurine <=> Sulfoacetaldehyde. Taurine + Pyruvate <=> Sulfoacetaldehyde + L-Alanine (R05652, EC 2.6.1.77). Catalysed by taurine-pyruvate aminotransferase: Bsph_0922, Bsph_2005, Bsph_2223.
- Mercaptopyruvate <=> L-Cysteine. L-Cysteine + 2-Oxoglutarate <=> Mercaptopyruvate + Glutamate (R00896, EC 2.6.1.1). Catalysed by aspartate aminotransferase: Bsph_2073.
- Phosphoenolpyruvate <=> Pyruvate. Nucleoside triphosphate + Pyruvate <=> NDP + Phosphoenolpyruvate (R02320, EC 2.7.1.40). Catalysed by pyruvate kinase: Bsph_4126, Bsph_4127.
- Oxaloacetate <=> L-Aspartate. L-Aspartate + H2O + Oxygen <=> Oxaloacetate + Ammonia + Hydrogen peroxide (R00357, EC 1.4.3.16). Catalysed by L-aspartate oxidase: Bsph_4289.
- L-Threonine O-3-phosphate <=> D-1-Aminopropan-2-ol O-phosphate. L-Threonine O-3-phosphate <=> D-1-Aminopropan-2-ol O-phosphate + CO2 (R06530, EC 4.1.1.81). Catalysed by threonine-phosphate decarboxylase: Bsph_2443.
- Glyoxylate <=> Glycolate. Glycolate + NAD+ <=> Glyoxylate + NADH + H+ (R00717, EC 1.1.1.26). Catalysed by glyoxylate reductase: Bsph_0853.
- 2-Oxoglutarate <=> Succinyl-CoA. 2-Oxoglutarate + CoA + NAD+ <=> Succinyl-CoA + CO2 + NADH + H+ (R08549, EC 1.2.1.105). Catalysed by 2-oxoglutarate dehydrogenase E1 component: Bsph_2785; dihydrolipoyl dehydrogenase: Bsph_1277, Bsph_1366, Bsph_3495; 2-oxoglutarate dehydrogenase E2 component (dihydrolipoamide succinyltransferase): Bsph_2786.
- D-Glutamate <=> D-Glutamine. D-Glutamine + H2O <=> D-Glutamate + Ammonia (R01579, EC 3.5.1.2). Catalysed by phosphoribosylformylglycinamidine synthase subunit PurQ / glutaminase: Bsph_0213.
- L-Glutamine <=> D-Glutamine (R00579, EC 5.1.1.10). Catalysed by amino-acid racemase: Bsph_2278.
- trans,trans-Farnesyl diphosphate <=> Squalene. 2 trans,trans-Farnesyl diphosphate + NADPH + H+ <=> Squalene + 2 Diphosphate + NADP+ (R06223, EC 2.5.1.21). Catalysed by farnesyl-diphosphate farnesyltransferase: Bsph_2162.
- 2-Hydroxy-6-oxoocta-2,4,7-trienoate <=> 3-Vinylcatechol. 3-Vinylcatechol + Oxygen <=> 2-Hydroxy-6-oxoocta-2,4,7-trienoate (R05404, EC 1.13.11.2). Catalysed by catechol 2,3-dioxygenase: Bsph_0359.
- 2-Methylpropanoyl-CoA <=> 2-Methylprop-2-enoyl-CoA. 2-Methylpropanoyl-CoA + Acceptor <=> 2-Methylprop-2-enoyl-CoA + Reduced acceptor (R02661, EC 1.3.8.1, 1.3.8.7). Catalysed by butyryl-CoA dehydrogenase: Bsph_0974; acyl-CoA dehydrogenase: Bsph_0849, Bsph_3232.
- (S)-3-Hydroxyisobutyrate <=> (S)-Methylmalonate semialdehyde. (S)-3-Hydroxyisobutyrate + NAD+ <=> (S)-Methylmalonate semialdehyde + NADH + H+ (R05066, EC 1.1.1.31). Catalysed by 3-hydroxyisobutyrate dehydrogenase: Bsph_1307.
- (S)-Methylmalonate semialdehyde <=> Propanoyl-CoA. (S)-Methylmalonate semialdehyde + CoA + NAD+ <=> Propanoyl-CoA + CO2 + NADH + H+ (R00935, EC 1.2.1.27). Catalysed by malonate-semialdehyde dehydrogenase (acetylating) / methylmalonate-semialdehyde dehydrogenase: mmsA-1, mmsA, Bsph_2004.
- (S)-Methylmalonate semialdehyde <=> Methylmalonate. (S)-Methylmalonate semialdehyde + NAD+ + H2O <=> Methylmalonate + NADH + H+ (R03869, EC 1.2.1.3). Catalysed by aldehyde dehydrogenase (NAD+): Bsph_0114, Bsph_1280, Bsph_1812, Bsph_2215.
- 2-Methylpropanoyl-CoA <=> [Dihydrolipoyllysine-residue (2-methylpropanoyl)transferase] S-(2-methylpropanoyl)dihydrolipoyllysine. 2-Methylpropanoyl-CoA + Enzyme N6-(dihydrolipoyl)lysine <=> CoA + [Dihydrolipoyllysine-residue (2-methylpropanoyl)transferase] S-(2-methylpropanoyl)dihydrolipoyllysine (R02662, EC 2.3.1.168). Catalysed by 2-oxoisovalerate dehydrogenase E2 component (dihydrolipoyl transacylase): Bsph_3492.
- D-Phenylalanine <=> Phenylpyruvate. D-Phenylalanine + 2-Oxoglutarate <=> Phenylpyruvate + D-Glutamate (R01582, EC 2.6.1.21). Catalysed by D-alanine transaminase: Bsph_4219.
- 4-Hydroxyphenylacetate <=> 3,4-Dihydroxyphenylacetate. 4-Hydroxyphenylacetate + Oxygen + NADH + H+ <=> 3,4-Dihydroxyphenylacetate + NAD+ + H2O (R02698, EC 1.14.14.9). Catalysed by 4-hydroxyphenylacetate 3-monooxygenase: pvcC (Bsph_3875).
- Itaconate <=> Itaconyl-CoA. ATP + Itaconate + CoA <=> ADP + Orthophosphate + Itaconyl-CoA (R02404, EC 6.2.1.5). Catalysed by succinyl-CoA synthetase alpha subunit: Bsph_1538; succinyl-CoA synthetase beta subunit: Bsph_1537.
- Glycerone phosphate <=> Methylglyoxal. Glycerone phosphate <=> Methylglyoxal + Orthophosphate (R01016, EC 4.2.3.3). Catalysed by methylglyoxal synthase: Bsph_1980.
- GTP <=> Guanosine 3'-diphosphate 5'-triphosphate. ATP + GTP <=> AMP + Guanosine 3'-diphosphate 5'-triphosphate (R00429, EC 2.7.6.5). Catalysed by GTP diphosphokinase / guanosine-3',5'-bis(diphosphate) 3'-diphosphatase: Bsph_3908; GTP pyrophosphokinase: Bsph_1226, Bsph_3879.
- Guanosine 3'-diphosphate 5'-triphosphate <=> Guanosine 3',5'-bis(diphosphate). Guanosine 3'-diphosphate 5'-triphosphate + H2O <=> Guanosine 3',5'-bis(diphosphate) + Orthophosphate (R03409, EC 3.6.1.11, 3.6.1.40). Catalysed by exopolyphosphatase / guanosine-5'-triphosphate,3'-diphosphate pyrophosphatase: Bsph_1303.
- Guanosine 3',5'-bis(diphosphate) <=> GDP. Guanosine 3',5'-bis(diphosphate) + H2O <=> GDP + Diphosphate (R00336, EC 3.1.7.2). Catalysed by GTP diphosphokinase / guanosine-3',5'-bis(diphosphate) 3'-diphosphatase: Bsph_3908.
- GDP <=> GTP. GTP + Pyruvate <=> GDP + Phosphoenolpyruvate (R00430, EC 2.7.1.40). Catalysed by pyruvate kinase: Bsph_4126, Bsph_4127.
- Guanosine <=> Guanine. Guanosine + H2O <=> Guanine + D-Ribose (R01677, EC 3.2.2.1). Catalysed by purine nucleosidase: Bsph_2870.
- Guanine <=> GMP. GMP + Diphosphate <=> Guanine + 5-Phospho-alpha-D-ribose 1-diphosphate (R01229, EC 2.4.2.22, 2.4.2.8). Catalysed by hypoxanthine phosphoribosyltransferase: Bsph_0087; xanthine phosphoribosyltransferase: Bsph_0743.
- Xanthosine <=> Xanthine. Xanthosine + H2O <=> Xanthine + D-Ribose (R02143, EC 3.2.2.1). Catalysed by purine nucleosidase: Bsph_2870.
- Xanthine <=> Xanthosine 5'-phosphate. Xanthosine 5'-phosphate + Diphosphate <=> Xanthine + 5-Phospho-alpha-D-ribose 1-diphosphate (R02142, EC 2.4.2.22, 2.4.2.8). Catalysed by hypoxanthine phosphoribosyltransferase: Bsph_0087; xanthine phosphoribosyltransferase: Bsph_0743.
- Xanthosine <=> Xanthine. Xanthosine + Orthophosphate <=> Xanthine + alpha-D-Ribose 1-phosphate (R02297, EC 2.4.2.1). Catalysed by purine-nucleoside phosphorylase: Bsph_2736, Bsph_2737.

The pathway described above: Metabolic pathways - Lysinibacillus sphaericus
KEGG pathway lsp01100
